Lactobacillus farciminis KCTC 3681 = DSM 20184 (Tjmoutinho/Lactobacillus): Tryptophan metabolism
Organism: Companilactobacillus farciminis KCTC 3681 = DSM 20184
3 reactions and 2 genes.
The model file names no subsystems; reactions are grouped by the subsystem or pathway that their identifiers have in BiGG, VMH, KEGG or MetaCyc, so a group may be only a fragment of its pathway.

1. rxn03366 (rxn03366_c), EC 1.2.1.-
   H2O + NADP + 5-(2'-Formylethyl)-4,6-dihydroxypicolinate <-> NADPH + 2 H+ + 5-(2'-Carboxyethyl)-4,6-dihydroxypicolinate  (cytosol)
   Genes: 936140_._8_._peg_._898

2. rxn03365 (rxn03365_c), EC 1.2.1.-
   H2O + NAD + 5-(2'-Formylethyl)-4,6-dihydroxypicolinate <-> NADH + 2 H+ + 5-(2'-Carboxyethyl)-4,6-dihydroxypicolinate  (cytosol)
   Genes: 936140_._8_._peg_._898

3. 2-oxoadipate dehydrogenase complex (rxn01418_c), EC 1.2.4.2, 1.8.1.4, 2.3.1.61
   NAD + CoA + H+ + 2-Oxoadipate <-> NADH + CO2 + Glutaryl-CoA  (cytosol)
   Genes: 936140_._8_._peg_._426